Lactobacillus pobuzihii E100301 (Tjmoutinho/Lactobacillus): Thiamine metabolism
Organism: Ligilactobacillus pobuzihii E100301 = KCTC 13174
6 reactions and 6 genes.
The model file names no subsystems; reactions are grouped by the subsystem or pathway that their identifiers have in BiGG, VMH, KEGG or MetaCyc, so a group may be only a fragment of its pathway.

reaction | equation | compartment | EC | gene rule | PMID
Thiamin hydrolase | H2O + Thiamin => H+ + Toxopyrimidine + 4-Methyl-5--2-hydroxyethyl-thiazole | cytosol | 3.5.99.2 | 1242253_._3_._peg_._1588 | -
ATP:4-amino-5-hydroxymethyl-2-methylpyrimidine 5-phosphotransferase | ATP + Toxopyrimidine <=> ADP + H+ + 4-Amino-5-phosphomethyl-2-methylpyrimidine | cytosol | 2.7.1.49 | 1242253_._3_._peg_._413 or 1242253_._3_._peg_._459 | -
ATP:4-amino-2-methyl-5-phosphomethylpyrimidine phosphotransferase | ATP + H+ + 4-Amino-5-phosphomethyl-2-methylpyrimidine <=> ADP + 4-Amino-2-methyl-5-diphosphomethylpyrimidine | cytosol | 2.7.4.7 | 1242253_._3_._peg_._413 or 1242253_._3_._peg_._459 | -
2-methyl-4-amino-5-hydroxymethylpyrimidine-diphosphate:4-methyl-5-(2-phosphoethyl)-thiazole 2-methyl-4-aminopyridine-5-methenyltransferase | 4-Methyl-5--2-phosphoethyl-thiazole + 4-Amino-2-methyl-5-diphosphomethylpyrimidine <=> PPi + Thiamine phosphate | cytosol | 2.5.1.3 | 1242253_._3_._peg_._414 or 1242253_._3_._peg_._421 | -
ATP:thiamin-phosphate phosphotransferase | ATP + H+ + Thiamine phosphate <=> ADP + TPP | cytosol | 2.7.4.16 | 1242253_._3_._peg_._1245 | -
ATP:thiamine diphosphotransferase | ATP + Thiamin => AMP + TPP + H+ | cytosol | 2.7.6.2 | - | -